reductive acetyl coenzyme A pathway I (homoacetogenic bacteria) in an organism or community that the file does not name
Subsystem of MAGs_co_12129 (ParkinsonLab/ChickenGIT_modeling), a genome-scale metabolic model of an organism or community that the file does not name. It holds 3 reactions and 2 genes.

- ATP + Formate + Tetrahydrofolate => ADP + Phosphate + 10-Formyltetrahydrofolate in the cytosol. Formate:tetrahydrofolate ligase (ADP-forming) (EC 6.3.4.3), encoded by MAGs_co_12129_fna1_100874_102526.
- H2O + 5-10-Methenyltetrahydrofolate <=> H+ + 10-Formyltetrahydrofolate in the cytosol. 5,10-Methenyltetrahydrofolate 5-hydrolase(decyclizing) (EC 3.5.4.9), encoded by MAGs_co_12129_fna7_18072_17260.
- NADP + 5-10-Methylenetetrahydrofolate <=> NADPH + 5-10-Methenyltetrahydrofolate in the cytosol. 5,10-methylenetetrahydrofolate:NADP+ oxidoreductase (EC 1.5.1.5), encoded by MAGs_co_12129_fna7_18072_17260.